1349827.3 (emmamglass/PATHGENN): Arginine and proline metabolism
Organism: Campylobacter jejuni subsp. jejuni M129
23 reactions and 20 genes.
The model file names no subsystems; reactions are grouped by the subsystem or pathway that their identifiers have in BiGG, VMH, KEGG or MetaCyc, so a group may be only a fragment of its pathway.
Gene identifiers with a prefix, such as lagg:B0E33_10030, appear to be sequence matches in KEGG and can belong to other species.

1. 4-Guanidinobutanamide amidohydrolase, EC 3.5.1.4
   4-Guanidinobutanamide + H2O -> 4-Guanidinobutanoate + NH3  (cytosol)
   Genes: lagg:B0E33_10030 or vei:Veis_0353

2. Proline Racemase, EC 5.1.1.4
   L-Proline -> D-Proline  (cytosol)
   Genes: hdi:HDIA_0807

3. L-erythro-4-Hydroxyglutamate:NAD+ oxidoreductase, EC 1.5.1.12, 1.5.99.8
   4-Hydroxy-L-glutamate + NADH + 2 H+ <-> L-4-Hydroxyglutamatesemialdehyde + H2O + NAD  (cytosol)
   Genes: cjl:PJ17_07860

4. L-erythro-4-Hydroxyglutamate:2-oxoglutarate aminotransferase, EC 2.6.1.1, 2.6.1.23
   (2S,4R)-2-amino-4-hydroxypentanedioate + 2-Oxoglutarate <-> (2R)-2-hydroxy-4-oxopentanedioate + L-Glutamate  (cytosol)
   Genes: cjl:PJ17_03695

5. L-Glutamate 5-semialdehyde:NAD+ oxidoreductase, EC 1.2.1.88, 1.5.1.12
   H2O + NAD + L-Glutamate5-semialdehyde <-> NADH + L-Glutamate + 2 H+  (cytosol)
   Genes: cjl:PJ17_07860

6. 2-N-acetyl-L-ornithine:2-oxoglutarate 5-aminotransferase, EC 2.6.1.11
   N-Acetylornithine + 2-Oxoglutarate <-> L-Glutamate + 2-Acetamido-5-oxopentanoate  (cytosol)
   Genes: cjl:PJ17_01095

7. ATP-L-glutamate 5-phosphotransferase, EC 2.7.2.11
   ATP + L-Glutamate <-> ADP + L-Glutamyl 5-phosphate  (cytosol)
   Genes: cje:Cj0097

8. Glutamate-5-Semialdehyde Dehydrogenase, Glyoxysome, EC 1.2.1.41
   L-Glutamyl 5-phosphate + NADPH + H+ -> L-Glutamate5-semialdehyde + NADP + Phosphate  (cytosol)
   Genes: cjl:PJ17_02705

9. Amino-Acid N-Acetyltransferase, EC 2.3.1.1
   Acetyl-CoA + L-Glutamate -> CoA + H+ + N-Acetyl-L-glutamate  (cytosol)
   Genes: cjl:PJ17_01085

10. ACETYLGLUTKIN-RXN, EC 2.7.2.8
   N-Acetyl-L-glutamate + ATP <-> n-acetylglutamyl-phosphate + ADP  (cytosol)
   Genes: cjl:PJ17_01090

11. N-Acetyl-G-Glutamyl-Phosphate Reductase, Irreversible, Mitochondrial, EC 1.2.1.38
   NADPH + H+ + n-acetylglutamyl-phosphate <-> 2-Acetamido-5-oxopentanoate + NADP + Phosphate  (cytosol)
   Genes: cjl:PJ17_01080

12. Carbamoyl-phosphate:L-ornithine carbamoyltransferase, EC 2.1.3.3
   Ornithine + Carbamoylphosphate -> Phosphate + H+ + Citrulline  (cytosol)
   Genes: cjl:PJ17_04850

13. ARGDC, EC 4.1.1.19
   L-Arginine + H+ <-> CO2 + Agmatine  (cytosol)
   Genes: cje:Cj0764c

14. AGMATINE-DEIMINASE-RXN, EC 3.5.3.12
   Agmatine + H2O -> N-Carbamoylputrescine + NH3  (cytosol)
   Genes: cjs:CJS3_0991

15. N-Carbamoylputrescine amidohydrolase, EC 3.5.1.53
   N-Carbamoylputrescine + H2O + 2 H+ -> CO2 + NH3 + Putrescine  (cytosol)
   Genes: cjer:H730_05610

16. Acetyl-Coa:Putrescine N-Acetyltransferase, EC 2.3.1.57
   Putrescine + Acetyl-CoA -> N-Acetylputrescine + CoA + H+  (cytosol)
   Genes: fnu:FN1057

17. 1-pyrroline-5-carboxylate reductase, EC 1.5.1.2
   NADP + L-Proline <-> NADPH + 2 H+ + 1-Pyrroline-5-carboxylate  (cytosol)
   Genes: cju:C8J_1017

18. 1-pyrroline-5-carboxylate reductase, EC 1.5.1.2
   NAD + L-Proline <-> NADH + 2 H+ + 1-Pyrroline-5-carboxylate  (cytosol)
   Genes: cju:C8J_1017

19. HPROa, EC 1.5.1.2
   trans-4-Hydroxy-L-proline + NAD <-> 3-Hydroxy-L-1-pyrroline-5-carboxylate + NADH + 2 H+  (cytosol)
   Genes: cju:C8J_1017

20. L-hydroxyproline dehydrogenase (NADP), EC 1.5.1.2
   NADP + trans-4-Hydroxy-L-proline <-> NADPH + 2 H+ + 3-Hydroxy-L-1-pyrroline-5-carboxylate  (cytosol)
   Genes: cju:C8J_1017

21. carboxyspermidine carboxy-lyase (spermidine-forming), EC 4.1.1.-, 4.1.1.96
   (2S)-2-amino-5-[(3-aminopropyl)amino]pentanoate + H+ -> CO2 + Spermidine  (cytosol)
   Genes: cjz:M635_03270

22. carboxynorspermidine carboxy-lyase (norspermidine-forming), EC 4.1.1.-, 4.1.1.96
   (2S)-2-amino-4-[(3-aminopropyl)amino]butanoate + H+ -> Bis(3-aminopropyl)amine + CO2  (cytosol)
   Genes: cjz:M635_03270

23. Urea-1-carboxylate amidohydrolase, EC 3.5.1.54
   Allophanate + H2O + 3 H+ -> 2 CO2 + 2 NH3  (cytosol)
   Genes: rru:Rru_A1505 or acb:A1S_1269